pyruvate fermentation to butanoate in an organism or community that the file does not name
Subsystem of filtered-Reactions.tbl (DriesClose/Validation-PaRMMoSaHN), a genome-scale metabolic model of an organism or community that the file does not name. It holds 28 reactions and 11 genes.

1. (S)-3-Hydroxybutanoyl-CoA:NAD+ oxidoreductase (rxn01451_c0), EC 1.1.1.35
   NAD + (S)-3-Hydroxybutyryl-CoA <=> H+ + NADH + Acetoacetyl-CoA  (cytosol)
   Genes: NOEMGP_10635

2. Acetyl-CoA:acetyl-CoA C-acetyltransferase (rxn00178_c0), EC 2.3.1.16, 2.3.1.9
   2 Acetyl-CoA <=> CoA + Acetoacetyl-CoA  (cytosol)
   Genes: NOEMGP_10645 or NOEMGP_14215 or NOEMGP_15040

3. (S)-3-Hydroxybutanoyl-CoA hydro-lyase (rxn02167_c0), EC 4.2.1.150
   (S)-3-Hydroxybutyryl-CoA <=> H2O + Crotonyl-CoA  (cytosol)
   Genes: NOEMGP_10675 or NOEMGP_14210 or NOEMGP_15035

4. (3R)-3-Hydroxybutanoyl-CoA hydro-lyase (rxn02168_c0), EC 4.2.1.150
   (R)-3-Hydroxybutanoyl-CoA <=> H2O + Crotonyl-CoA  (cytosol)
   Genes: NOEMGP_10675 or NOEMGP_14210 or NOEMGP_15035

5. rxn03874 (rxn03874_c0), EC 4.2.1.150
   H+ + H2O + Crotonyl-CoA <=> 3-Hydroxybutanoyl-CoA  (cytosol)
   Genes: NOEMGP_10675 or NOEMGP_14210 or NOEMGP_15035

6. Butyryl-CoA dehydrogenase (Etf complex) (rxn90001_c0), EC 1.3.1.109
   2 NADH + Crotonyl-CoA + 2 Oxidizedferredoxin => 2 NAD + Butyryl-CoA + 2 Reducedferredoxin  (cytosol)
   Genes: NOEMGP_09925 or NOEMGP_10620 or NOEMGP_10705

7. butanoyl-CoA:acetyl-CoA C-butanoyltransferase (rxn00874_c0), EC 2.3.1.9, 2.3.1.16
   Acetyl-CoA + Butyryl-CoA <=> CoA + 3-Oxohexanoyl-CoA  (cytosol)
   Genes: NOEMGP_10645 or NOEMGP_14215 or NOEMGP_15040

8. (S)-Hydroxyhexanoyl-CoA:NAD+ oxidoreductase (rxn03249_c0), EC 1.1.1.35
   NAD + (S)-Hydroxyhexanoyl-CoA <=> H+ + NADH + 3-Oxohexanoyl-CoA  (cytosol)
   Genes: NOEMGP_10635

9. pyruvate ferredoxin oxidoreductase (rxn05938_c0), EC 1.2.7.1, 1.2.7.2
   CO2 + H+ + Acetyl-CoA + 2 Reducedferredoxin <=> Pyruvate + CoA + 2 Oxidizedferredoxin  (cytosol)
   Genes: NOEMGP_03035

10. PDH2 (rxn10951_c0), EC 1.2.7.1, 1.2.7.2
   Pyruvate + 2 H+ + CoA + FMN => CO2 + Acetyl-CoA + FMNH2  (cytosol)
   Genes: NOEMGP_03035

11. 2-oxobutanoate:ferredoxin 2-oxidoreductase (CoA-propionylating) (rxn05940_c0), EC 1.2.7.1, 1.2.7.2
   CoA + 2-Oxobutyrate + 2 Oxidizedferredoxin => CO2 + H+ + Propionyl-CoA + 2 Reducedferredoxin  (cytosol)
   Genes: NOEMGP_03035

12. (S)-3-Hydroxyhexadecanoyl-CoA:NAD+ oxidoreductase (rxn03239_c0), EC 1.1.1.35
   NAD + (S)-3-Hydroxyhexadecanoyl-CoA <=> H+ + NADH + 3-Oxopalmitoyl-CoA  (cytosol)
   Genes: NOEMGP_10635

13. (S)-3-Hydroxydodecanoyl-CoA:NAD+ oxidoreductase (rxn03242_c0), EC 1.1.1.35
   NAD + (S)-3-Hydroxydodecanoyl-CoA <=> H+ + NADH + 3-Oxododecanoyl-CoA  (cytosol)
   Genes: NOEMGP_10635

14. (S)-Hydroxydecanoyl-CoA:NAD+ oxidoreductase (rxn03244_c0), EC 1.1.1.35
   NAD + (S)-Hydroxydecanoyl-CoA <=> H+ + NADH + 3-Oxodecanoyl-CoA  (cytosol)
   Genes: NOEMGP_10635

15. (S)-Hydroxyoctanoyl-CoA:NAD+ oxidoreductase (rxn03246_c0), EC 1.1.1.35
   NAD + (S)-Hydroxyoctanoyl-CoA <=> H+ + NADH + 3-Oxooctanoyl-CoA  (cytosol)
   Genes: NOEMGP_10635

16. 3alpha,7alpha,24-trihydroxy-5beta-cholestanoyl-CoA:NAD+ oxidoreductase (rxn03287_c0), EC 1.1.1.35
   NAD + 3alpha,7alpha,24-Trihydroxy-5beta-cholestanoyl-CoA <=> H+ + NADH + 3alpha,7alpha-Dihydroxy-5beta-24-oxocholestanoyl-CoA  (cytosol)
   Genes: NOEMGP_10635

17. 3alpha,7alpha,12alpha,24-tetrahydroxy-5beta-cholestanoyl-CoA:NAD+ oxidoreductase (rxn03289_c0), EC 1.1.1.35
   NAD + 3alpha,7alpha,12alpha,24-Tetrahydroxy-5beta-cholestanoyl-CoA <=> H+ + NADH + 3alpha,7alpha,12alpha-Trihydroxy-5beta-24-oxocholestanoyl-CoA  (cytosol)
   Genes: NOEMGP_10635

18. 3alpha,7alpha,12alpha,24-tetrahydroxy-5beta-cholestanoyl-CoA:NAD+ oxidoreductase (rxn15495_c0), EC 1.1.1.35
   NAD + (24R,25R)-3alpha,7alpha,12alpha,24-Tetrahydroxy-5beta-cholestan-26- oyl-CoA <=> H+ + NADH + 3alpha,7alpha,12alpha-Trihydroxy-5beta-24-oxocholestanoyl-CoA  (cytosol)
   Genes: NOEMGP_10635

19. (3S)-3-Hydroxyacyl-CoA:NAD+ oxidoreductase (rxn03860_c0), EC 1.1.1.35
   NAD + (Hydroxymethylphenyl)succinyl-CoA <=> H+ + NADH + Benzoylsuccinyl-CoA  (cytosol)
   Genes: NOEMGP_10635

20. (S)-3-hydroxyacyl-CoA:NAD+ oxidoreductase (rxn04750_c0), EC 1.1.1.35
   H+ + NADH + 3-Oxoadipyl-CoA => NAD + (3S)-3-Hydroxyadipyl-CoA  (cytosol)
   Genes: NOEMGP_10635

21. (3S)-3-Hydroxyacyl-CoA:NAD+ oxidoreductase (rxn06037_c0), EC 1.1.1.35
   NAD + (S)-3-Hydroxyacyl-CoA <=> H+ + NADH + 3-Oxoacyl-CoA  (cytosol)
   Genes: NOEMGP_10635

22. (S)-3-Hydroxytetradecanoyl-CoA:NAD+ oxidoreductase (rxn06777_c0), EC 1.1.1.35
   H+ + NADH + 3-Oxotetradecanoyl-CoA => NAD + (S)-3-Hydroxytetradecanoyl-CoA  (cytosol)
   Genes: NOEMGP_10635

23. rxn07680 (rxn07680_c0), EC 1.1.1.35
   NAD + 3-Hydroxy-OPC8-CoA <=> H+ + NADH + 3-Oxo-OPC8-CoA  (cytosol)
   Genes: NOEMGP_10635

24. rxn07684 (rxn07684_c0), EC 1.1.1.35
   NAD + 3-Hydroxy-OPC6-CoA <=> H+ + NADH + 3-Oxo-OPC6-CoA  (cytosol)
   Genes: NOEMGP_10635

25. rxn07688 (rxn07688_c0), EC 1.1.1.35
   NAD + 3-Hydroxy-OPC4-CoA <=> H+ + NADH + 3-Oxo-OPC4-CoA  (cytosol)
   Genes: NOEMGP_10635

26. 3-hydroxy-5-methylhex-4-enoyl-CoA:NAD+ oxidoreductase (rxn07883_c0), EC 1.1.1.35
   NAD + 3-Hydroxy-5-methylhex-4-enoyl-CoA <=> H+ + NADH + 5-Methyl-3-oxo-4-hexenoyl-CoA  (cytosol)
   Genes: NOEMGP_10635

27. 3-hydroxyacyl-CoA dehydrogenase (3-oxooctadecanoyl-CoA) (rxn08700_c0), EC 1.1.1.35
   NAD + (S)-3-Hydroxyoctadecanoyl-CoA => H+ + NADH + 3-Oxostearoyl-CoA  (cytosol)
   Genes: NOEMGP_10635

28. 3-Hydroxy-2-methylpropanoate:NAD+ oxidoreductase (rxn15510_c0), EC 1.1.1.35
   NAD + (2R)-3-hydroxy-2-methylpropanoate <=> H+ + NADH + (2S)-2-methyl-3-oxopropanoate  (cytosol)
   Genes: NOEMGP_10635